Cardiolipin Biosynthesis CL(16:0/16:1(9Z)/16:1(11Z)/22:1(11Z)) (SMP0011675, PW012533)

Organism: Saccharomyces cerevisiae
Category: Metabolite Pathway / Metabolic

Summary
The biosynthesis of cardiolipin (CL) begins in the endoplasmic reticulum. Glycerone phosphate interacts with an NADPH resulting in the release of NADP and glycerol 3-phosphate. Glycerol 3-phosphate reacts with glycerol-3-phosphate O-acyltransferase resulting in the release of 1-acyl-sn-glycerol 3-phosphate (lysophosphatidic acid or LysoPA). The resulting compound reacts with an acyl-CoA via lysophosphatidate acyltransferase, resulting in the release of a phosphatidic acid (PA or 1,2-diacyl-sn-glycerol 3-phosphate). Phosphatidic acid is transported to the mitochondrial outer membrane. Once in, it gets transported into the mitochondrial inner membrane. The phosphatidic acid reacts with cytidine triphosphate through a phosphatidate cytidyltransferase resulting in the release of a CDP-diacylglycerol (CDP-DG). The resulting compound reacts with a glycerol 3-phosphate through a CDP-diacylglycerol-glycerol-3-phosphate 3-phosphatidyltransferase resulting in the release of cytidine monophosphate and phosphatidylglycerophosphate (PGP). PGP reacts with phosphatidylglycerophosphatase GEP4 resulting in the release of phosphatidylglycerol (PG). PG reacts with a CDP-DG through a cardiolipin synthase resulting in the release of CL and cytidine monophosphate. Cardiolipin remodelling begins with the removal of an acyl chain to form 1-monolysocardiolipin (1-MLCL) via the lipase Cld1p. This is followed by the enzyme Taz1p transferring an acyl chain from a phospholipid (e.g. phosphatidylcholine) to reform cardiolipin.

Proteins
Glycerol-3-phosphate O-acyltransferase 2 (GPT2, P36148); Glycerol-3-phosphate O-acyltransferase 1 (SCT1, P32784); acyl-CoA:lyso-phospholipid acyltransferase (ALE1, Q08548); Probable 1-acyl-sn-glycerol-3-phosphate acyltransferase (SLC1, P33333); Lipase 4 (TGL4, P36165); Lysophosphatidic acid:oleoyl-CoA acyltransferase 1 (LOA1, Q06508); Lipase 5 (TGL5, Q12043); CDP-diacylglycerol--glycerol-3-phosphate 3-phosphatidyltransferase (PGS1, P25578); Phosphatidate cytidylyltransferase, mitochondrial (TAM41, P53230); Phosphatidylglycerophosphatase GEP4, mitochondrial (GEP4, P38812); Protein UPS1, mitochondrial (UPS1, Q05776); Mitochondrial distribution and morphology protein 34 (MDM34, P53083); Phosphatidate cytidylyltransferase (CDS1, P38221); Mitochondrial distribution and morphology protein 35 (MDM35, O60200); Maintenance of mitochondrial morphology protein 1 (MMM1, P41800); Mitochondrial distribution and morphology protein 10 (MDM10, P18409); Mitochondrial distribution and morphology protein 12 (MDM12, Q92328); Cardiolipin synthase (CMP-forming) (CRD1, Q07560); lipase Cldp1 (CENPK1137D_3078, N1P9W4); transacylase Taz1p (CENPK1137D_1833, N1NWI7)

Metabolites
(2E)-Hexadecenoyl-CoA; 1-MLCL(0:0/16:0/16:0/16:0); 1-palmitoylglycerol 3-phosphate; 2-MLCL(16:0/16:0/16:0/0:0); CDP-DG(16:0/16:0); CDP-DG(16:0/16:1(9Z)); CL(16:0/16:1(9Z)/16:1(11Z)/22:1(11Z)); Coenzyme A; Cytidine monophosphate; Cytidine triphosphate; Glycerol 3-phosphate; Glycerone phosphate; Hydrogen Ion; NADP; NADPH; PA(16:0/16:1(9Z)); PG(16:0/16:1(9Z)); PGP(16:0/16:1(9Z)); Palmityl-CoA; Phosphate; Pyrophosphate; Water

Steps
1. Hydrogen Ion + Glycerone phosphate + NADPH => NADP + Glycerol 3-phosphate
2. (2E)-Hexadecenoyl-CoA + Glycerol 3-phosphate => Coenzyme A + 1-palmitoylglycerol 3-phosphate; catalysed by Glycerol-3-phosphate O-acyltransferase (GPT2, SCT1)
3. Palmityl-CoA + 1-palmitoylglycerol 3-phosphate => Coenzyme A + PA(16:0/16:1(9Z)); catalysed by oleoyl-CoA: lysophosphatidate acyltransferase (LOA1, ALE1, TGL4, SLC1, TGL5)
4. Transport: PA(16:0/16:1(9Z)) [Mitochondrial Outer Membrane] => PA(16:0/16:1(9Z)) [Inner Membrane]; transporter: Ups1/Mdm35p heterodimer (UPS1, MDM35)
5. Transport: PA(16:0/16:1(9Z)) [Endoplasmic Reticulum] => PA(16:0/16:1(9Z)) [Mitochondrial Outer Membrane]; transporter: ERMES COMPLEX (MMM1, MDM12, MDM10, MDM34)
6. PA(16:0/16:1(9Z)) + Cytidine triphosphate + Hydrogen Ion => CDP-DG(16:0/16:1(9Z)) + Pyrophosphate; catalysed by Phosphatidate cytidylyltransferase (CDS1, TAM41); EC 2.7.7.41
7. CDP-DG(16:0/16:1(9Z)) + Glycerol 3-phosphate => PGP(16:0/16:1(9Z)) + Cytidine monophosphate + Hydrogen Ion; catalysed by CDP-diacylglycerol--glycerol-3-phosphate 3-phosphatidyltransferase (PGS1); EC 2.7.8.5
8. PGP(16:0/16:1(9Z)) + Water => PG(16:0/16:1(9Z)) + Phosphate; catalysed by Phosphatidylglycerophosphatase GEP4, mitochondrial (GEP4); EC 3.1.3.27
9. PG(16:0/16:1(9Z)) + CDP-DG(16:0/16:0) => Cytidine monophosphate + Hydrogen Ion + CL(16:0/16:1(9Z)/16:1(11Z)/22:1(11Z)); catalysed by Cardiolipin synthase (CMP-forming) (CRD1); EC 2.7.8.41
10. CL(16:0/16:1(9Z)/16:1(11Z)/22:1(11Z)) => CL(16:0/16:1(9Z)/16:1(11Z)/22:1(11Z)) (the change is not specified)
11. CL(16:0/16:1(9Z)/16:1(11Z)/22:1(11Z)) => 1-MLCL(0:0/16:0/16:0/16:0); catalysed by lipase Cldp1 (CENPK1137D_3078)
12. 1-MLCL(0:0/16:0/16:0/16:0) => 2-MLCL(16:0/16:0/16:0/0:0)
13. 2-MLCL(16:0/16:0/16:0/0:0) => 2-MLCL(16:0/16:0/16:0/0:0) (the change is not specified)
14. 2-MLCL(16:0/16:0/16:0/0:0) => CL(16:0/16:1(9Z)/16:1(11Z)/22:1(11Z)); catalysed by transacylase Taz1p (CENPK1137D_1833)

References
PMID 24184646, PMID 8196651, PMID 7961476, PMID 15210723, PMID 7476212, PMID 8789261, PMID 9169874, PMID 11544256, PMID 8196765, PMID 24374639, PMID 7608137, PMID 1332308, PMID 8972579